Pathway: Biosynthesis of secondary metabolites - Microcella humidisoli (part 2 of 2)
KEGG pathway mhum01110
Organism: Microcella humidisoli (Prokaryotes > Bacteria > Actinomycetota > Microcella)
The steps and any description are KEGG's general ones. This genome's genes are matched to them by orthology.

Further reactions
* cis-beta-D-Glucosyl-2-hydroxycinnamate <=> cis-2-Hydroxycinnamate. cis-beta-D-Glucosyl-2-hydroxycinnamate + H2O <=> cis-2-Hydroxycinnamate + D-Glucose (R04998, EC 3.2.1.21). Catalysed by beta-glucosidase: NNL39_07655; beta-glucosidase: NNL39_06030.
* Acetaldehyde <=> Acetate. Acetaldehyde + NADP+ + H2O <=> Acetate + NADPH + H+ (R00711, EC 1.2.1.5). Catalysed by aldehyde dehydrogenase (NAD(P)+): NNL39_05355.
* Malonyl-CoA <=> Dodecanoyl-[acyl-carrier protein]. Malonyl-CoA + Acetyl-CoA <=> Dodecanoyl-[acyl-carrier protein] (R11671). Catalysed by 3-oxoacyl-[acyl-carrier protein] reductase: NNL39_00020, NNL39_04475, NNL39_05385, fabG (NNL39_11635), NNL39_12925; [acyl-carrier-protein] S-malonyltransferase: NNL39_12525.
* L-Aspartate <=> Oxaloacetate. L-Aspartate + 2-Oxoglutarate <=> Oxaloacetate + L-Glutamate (R00355, EC 2.6.1.1). Catalysed by aspartate aminotransferase: NNL39_03655.
* Phosphoenolpyruvate + Glycerone <=> Pyruvate + Glycerone phosphate (R01012, EC 2.7.1.121). Catalysed by phosphoenolpyruvate---glycerone phosphotransferase subunit DhaK: dhaK (NNL39_06980).
* Pyruvate <=> Phosphoenolpyruvate. ATP + Pyruvate + H2O <=> AMP + Phosphoenolpyruvate + Orthophosphate (R00199, EC 2.7.9.2). Catalysed by pyruvate, water dikinase: NNL39_08010, ppsA (NNL39_08305).
* Pyruvate <=> Phosphoenolpyruvate. ATP + Pyruvate <=> ADP + Phosphoenolpyruvate (R00200, EC 2.7.1.40). Catalysed by pyruvate kinase: pyk (NNL39_11825).
* Pyruvate <=> Acetyl-CoA. Pyruvate + CoA + NAD+ <=> Acetyl-CoA + CO2 + NADH + H+ (R00209, EC 1.2.1.104). Catalysed by pyruvate dehydrogenase E1 component subunit beta: NNL39_06190; pyruvate dehydrogenase E1 component: aceE (NNL39_12515); dihydrolipoyl dehydrogenase: lpdA; pyruvate dehydrogenase E2 component (dihydrolipoyllysine-residue acetyltransferase): NNL39_03040, NNL39_06195, sucB (NNL39_12350).
* Oxaloacetate <=> Phosphoenolpyruvate. GTP + Oxaloacetate <=> GDP + Phosphoenolpyruvate + CO2 (R00431, EC 4.1.1.32). Catalysed by phosphoenolpyruvate carboxykinase (GTP): NNL39_00730.
* Oxaloacetate <=> Phosphoenolpyruvate. ITP + Oxaloacetate <=> IDP + Phosphoenolpyruvate + CO2 (R00726, EC 4.1.1.32). Catalysed by phosphoenolpyruvate carboxykinase (GTP): NNL39_00730.
* Sinapyl alcohol <=> Syringyl lignin (R03919, EC 1.11.1.21). Catalysed by catalase-peroxidase: katG (NNL39_04210).
* L-Tyrosine <=> 3-(4-Hydroxyphenyl)pyruvate. L-Tyrosine + 2-Oxoglutarate <=> 3-(4-Hydroxyphenyl)pyruvate + L-Glutamate (R00734, EC 2.6.1.1, 2.6.1.9). Catalysed by aspartate aminotransferase: NNL39_03655; histidinol-phosphate aminotransferase: NNL39_05015, NNL39_10405.
* Coniferyl alcohol <=> Guaiacyl lignin (R02596, EC 1.11.1.21). Catalysed by catalase-peroxidase: katG.
* 4-Coumaryl alcohol <=> p-Hydroxyphenyl lignin (R04007, EC 1.11.1.21). Catalysed by catalase-peroxidase: katG.
* all-trans-Neurosporene <=> beta-Zeacarotene (R04801, EC 5.5.1.19). Catalysed by lycopene beta-cyclase: NNL39_05325.
* Isopentenyl diphosphate + Geranyl diphosphate <=> 2-cis,6-trans-Farnesyl diphosphate. Geranyl diphosphate + Isopentenyl diphosphate <=> 2-cis,6-trans-Farnesyl diphosphate + Diphosphate (R08528, EC 2.5.1.68). Catalysed by short-chain Z-isoprenyl diphosphate synthase: NNL39_02055.
* Dimethylallyl diphosphate <=> tRNA containing 6-isopentenyladenosine. Dimethylallyl diphosphate + tRNA adenine <=> Diphosphate + tRNA containing 6-isopentenyladenosine (R01122, EC 2.5.1.75). Catalysed by tRNA dimethylallyltransferase: miaA (NNL39_10375).
* Dimethylallyl diphosphate <=> 1-Hydroxy-2-methyl-2-butenyl 4-diphosphate. Dimethylallyl diphosphate + 2 Oxidized ferredoxin + H2O <=> 1-Hydroxy-2-methyl-2-butenyl 4-diphosphate + 2 Reduced ferredoxin + 2 H+ (R08210, EC 1.17.7.4). Catalysed by 4-hydroxy-3-methylbut-2-en-1-yl diphosphate reductase: NNL39_01980.
* Menaquinone <=> Menaquinol. Menaquinone + H+ + NADH <=> Menaquinol + NAD+ (R02964, EC 1.6.5.2). Catalysed by NAD(P)H dehydrogenase (quinone): NNL39_09815; NAD(P)H dehydrogenase (quinone): NNL39_09565.
* Phylloquinol <=> Phylloquinone. Phylloquinone + NADH + H+ <=> Phylloquinol + NAD+ (R03816, EC 1.6.5.2). Catalysed by NAD(P)H dehydrogenase (quinone): NNL39_09815; NAD(P)H dehydrogenase (quinone): NNL39_09565.
* Diacetyl <=> (S)-Acetoin. Diacetyl + NADH + H+ <=> (S)-Acetoin + NAD+ (R09078, EC 1.1.1.304). Catalysed by meso-butanediol dehydrogenase / (S,S)-butanediol dehydrogenase / diacetyl reductase: NNL39_03115.
* L-Valine <=> 3-Methyl-2-oxobutanoic acid. L-Valine + H2O + NAD+ <=> 3-Methyl-2-oxobutanoic acid + Ammonia + NADH + H+ (R01434, EC 1.4.1.9). Catalysed by leucine dehydrogenase: NNL39_07730.
* L-Isoleucine <=> (S)-3-Methyl-2-oxopentanoic acid. L-Isoleucine + NAD+ + H2O <=> (S)-3-Methyl-2-oxopentanoic acid + Ammonia + NADH + H+ (R02196, EC 1.4.1.9). Catalysed by leucine dehydrogenase: NNL39_07730.
* 2-Oxoglutarate <=> Succinyl-CoA. 2-Oxoglutarate + CoA + NAD+ <=> Succinyl-CoA + CO2 + NADH + H+ (R08549, EC 1.2.1.105). Catalysed by dihydrolipoyl dehydrogenase: lpdA; multifunctional 2-oxoglutarate metabolism enzyme: NNL39_00935.
* L-Glutamate <=> 2-Oxoglutarate. 2 L-Glutamate + NADP+ <=> L-Glutamine + 2-Oxoglutarate + NADPH + H+ (R00114, EC 1.4.1.13). Catalysed by glutamate synthase (NADPH) large chain: gltB (NNL39_11835); glutamate synthase (NADPH) small chain: NNL39_11830.
* L-Glutamate <=> L-Glutamyl 5-phosphate. ATP + L-Glutamate <=> ADP + L-Glutamyl 5-phosphate (R00239, EC 2.7.2.11). Catalysed by glutamate 5-kinase: proB (NNL39_09930).
* L-Glutamate <=> N-Acetyl-L-glutamate. Acetyl-CoA + L-Glutamate <=> CoA + N-Acetyl-L-glutamate (R00259, EC 2.3.1.1). Catalysed by amino-acid N-acetyltransferase: NNL39_04075; glutamate N-acetyltransferase / amino-acid N-acetyltransferase: argJ (NNL39_10475).
* N-Acetyl-L-glutamate <=> N-Acetyl-L-glutamate 5-phosphate. ATP + N-Acetyl-L-glutamate <=> ADP + N-Acetyl-L-glutamate 5-phosphate (R02649, EC 2.7.2.8). Catalysed by acetylglutamate kinase: argB (NNL39_10480).
* Uroporphyrinogen I <=> Coproporphyrinogen I. Uroporphyrinogen I <=> Coproporphyrinogen I + 4 CO2 (R04972, EC 4.1.1.37). Catalysed by uroporphyrinogen decarboxylase: hemE.
* Coproporphyrinogen III <=> Coproporphyrin III. Coproporphyrinogen III + 3 Oxygen <=> Coproporphyrin III + 3 Hydrogen peroxide (R04178, EC 1.3.3.15). Catalysed by protoporphyrinogen/coproporphyrinogen III oxidase: NNL39_05470.
* Heme <=> Heme O. Heme + H2O + trans,trans-Farnesyl diphosphate <=> Heme O + Diphosphate (R07411, EC 2.5.1.141). Catalysed by heme o synthase: NNL39_11695.
* Heme O <=> Heme A. Heme O + H2O + 2 Acceptor <=> Heme A + 2 Reduced acceptor (R07412, EC 1.17.99.9). Catalysed by heme a synthase: NNL39_11690.
* 3-Phospho-D-glycerate <=> 3-Phospho-D-glyceroyl phosphate. ATP + 3-Phospho-D-glycerate <=> ADP + 3-Phospho-D-glyceroyl phosphate (R01512, EC 2.7.2.3). Catalysed by phosphoglycerate kinase: NNL39_11745.
* 3-Phospho-D-glycerate <=> 3-Phosphonooxypyruvate. 3-Phospho-D-glycerate + NAD+ <=> 3-Phosphonooxypyruvate + NADH + H+ (R01513, EC 1.1.1.95). Catalysed by D-3-phosphoglycerate dehydrogenase / 2-oxoglutarate reductase: serA (NNL39_08455).
* L-Serine <=> Pyruvate. L-Serine <=> Pyruvate + Ammonia (R00220, EC 4.3.1.17, 4.3.1.19). Catalysed by L-serine dehydratase: NNL39_02290; threonine dehydratase: ilvA (NNL39_02080).
* L-Serine <=> O-Phospho-L-serine. O-Phospho-L-serine + H2O <=> L-Serine + Orthophosphate (R00582, EC 3.1.3.3). Catalysed by phosphoserine phosphatase: serB (NNL39_11630).
* O-Phospho-L-serine <=> 3-Phosphonooxypyruvate. O-Phospho-L-serine + 2-Oxoglutarate <=> 3-Phosphonooxypyruvate + L-Glutamate (R04173, EC 2.6.1.52). Catalysed by phosphoserine aminotransferase: serC (NNL39_07405).
* L-Serine <=> L-Cysteine. L-Serine + Hydrogen sulfide <=> L-Cysteine + H2O (R00891, EC 4.2.1.22). Catalysed by cystathionine beta-synthase: NNL39_03520.
* L-Serine <=> L-Cystathionine. L-Serine + L-Homocysteine <=> L-Cystathionine + H2O (R01290, EC 4.2.1.22). Catalysed by cystathionine beta-synthase: NNL39_03520.
* 2-(2'-Methylthio)ethylmalic acid <=> 3-(2'-Methylthio)ethylmalic acid (R08620, EC 4.2.1.170). Catalysed by 3-isopropylmalate/(R)-2-methylmalate dehydratase large subunit: leuC.
* 2-Oxo-5-methylthiopentanoic acid <=> Homomethionine. 2-Oxo-5-methylthiopentanoic acid + L-Amino acid <=> Homomethionine + 2-Oxo acid (R08622, EC 2.6.1.-). Catalysed by branched-chain amino acid aminotransferase: NNL39_08470.
* L-Homocysteine <=> L-Methionine. S-Methyl-L-methionine + L-Homocysteine <=> 2 L-Methionine (R11063, EC 2.1.1.10). Catalysed by homocysteine S-methyltransferase: mmuM (NNL39_00350).
* D-Glycerate <=> 2-Phospho-D-glycerate. D-Glycerate + ATP <=> 2-Phospho-D-glycerate + ADP (R08572, EC 2.7.1.165). Catalysed by glycerate 2-kinase: NNL39_01675.
* 2-Phospho-D-glycerate <=> Phosphoenolpyruvate. 2-Phospho-D-glycerate <=> Phosphoenolpyruvate + H2O (R00658, EC 4.2.1.11). Catalysed by enolase 1/2/3: eno (NNL39_02190).
* 2-Phospho-D-glycerate <=> 3-Phospho-D-glycerate (R01518, EC 5.4.2.11). Catalysed by 2,3-bisphosphoglycerate-dependent phosphoglycerate mutase: NNL39_03185.
* Ammonia <=> L-Glutamine. L-Glutamine + H2O <=> L-Glutamate + Ammonia (R00256, EC 3.5.1.2, 6.3.5.5). Catalysed by glutaminase: glsA (NNL39_04100); carbamoyl-phosphate synthase large subunit: carB; carbamoyl-phosphate synthase small subunit: carA; phosphoribosylformylglycinamidine synthase subunit PurQ / glutaminase: purQ (NNL39_04590).
* L-Proline <=> (S)-1-Pyrroline-5-carboxylate. L-Proline + NAD+ <=> (S)-1-Pyrroline-5-carboxylate + NADH + H+ (R01248, EC 1.5.1.2). Catalysed by pyrroline-5-carboxylate reductase: proC (NNL39_06315).
* L-Proline <=> (S)-1-Pyrroline-5-carboxylate. L-Proline + NADP+ <=> (S)-1-Pyrroline-5-carboxylate + NADPH + H+ (R01251, EC 1.5.1.2). Catalysed by pyrroline-5-carboxylate reductase: proC.
* L-Proline <=> (S)-1-Pyrroline-5-carboxylate. L-Proline + Quinone <=> (S)-1-Pyrroline-5-carboxylate + Hydroquinone (R01253, EC 1.5.5.2). Catalysed by RHH-type transcriptional regulator, proline utilization regulon repressor / proline dehydrogenase / delta 1-pyrroline-5-carboxylate dehydrogenase: NNL39_05600.
* ATP + Glycerol <=> ADP + sn-Glycerol 3-phosphate (R00847, EC 2.7.1.30). Catalysed by glycerol kinase: glpK (NNL39_02900).
* Links sn-Glycerol 3-phosphate and Glycerol. sn-Glycerol 3-phosphate + H2O <=> Glycerol + Orthophosphate (R00841, EC 3.1.3.21). Catalysed by glycerol-1-phosphatase: NNL39_10540.
* Links D-Glyceraldehyde and D-Glycerate. D-Glyceraldehyde + NAD+ + H2O <=> D-Glycerate + NADH + H+ (R01752, EC 1.2.1.3). Catalysed by aldehyde dehydrogenase (NAD+): NNL39_08035, NNL39_12815.
* Phosphatidate <=> CDP-diacylglycerol. CTP + Phosphatidate <=> Diphosphate + CDP-diacylglycerol (R01799, EC 2.7.7.41). Catalysed by phosphatidate cytidylyltransferase: NNL39_09020.
* Phosphatidate <=> 1-Acyl-sn-glycerol 3-phosphate. Phosphatidate + CoA <=> 1-Acyl-sn-glycerol 3-phosphate + Acyl-CoA (R02241, EC 2.3.1.51). Catalysed by 1-acyl-sn-glycerol-3-phosphate acyltransferase: NNL39_04305, NNL39_11060.
* 1,2-Diacyl-sn-glycerol <=> Phosphatidate. ATP + 1,2-Diacyl-sn-glycerol <=> ADP + Phosphatidate (R02240, EC 2.7.1.107). Catalysed by diacylglycerol kinase (ATP): NNL39_01650.
* ADP <=> ATP. ATP + NDP <=> ADP + Nucleoside triphosphate (R00331, EC 2.7.4.6). Catalysed by nucleoside-diphosphate kinase: ndk (NNL39_09865).
* L-Glutamate 5-semialdehyde <=> L-Glutamyl 5-phosphate. L-Glutamate 5-semialdehyde + Orthophosphate + NADP+ <=> L-Glutamyl 5-phosphate + NADPH + H+ (R03313, EC 1.2.1.41). Catalysed by glutamate-5-semialdehyde dehydrogenase: NNL39_09935.
* N-Acetyl-L-glutamate 5-semialdehyde <=> N-Acetyl-L-glutamate 5-phosphate. N-Acetyl-L-glutamate 5-semialdehyde + Orthophosphate + NADP+ <=> N-Acetyl-L-glutamate 5-phosphate + NADPH + H+ (R03443, EC 1.2.1.38). Catalysed by N-acetyl-gamma-glutamyl-phosphate reductase: argC (NNL39_10470).
* sn-Glycerol 3-phosphate <=> Glycerone phosphate. sn-Glycerol 3-phosphate + NAD+ <=> Glycerone phosphate + NADH + H+ (R00842, EC 1.1.1.94). Catalysed by glycerol-3-phosphate dehydrogenase (NAD(P)+): NNL39_01610.
* sn-Glycerol 3-phosphate <=> Glycerone phosphate. sn-Glycerol 3-phosphate + NADP+ <=> Glycerone phosphate + NADPH + H+ (R00844, EC 1.1.1.94). Catalysed by glycerol-3-phosphate dehydrogenase (NAD(P)+): NNL39_01610.
* sn-Glycerol 3-phosphate <=> Glycerone phosphate. sn-Glycerol 3-phosphate + FAD <=> Glycerone phosphate + FADH2 (R00848, EC 1.1.5.3). Catalysed by glycerol-3-phosphate dehydrogenase: NNL39_02905.
* D-Ribulose 5-phosphate <=> D-Xylulose 5-phosphate (R01529, EC 5.1.3.1). Catalysed by ribulose-phosphate 3-epimerase: rpe (NNL39_11900).
* 2-Polyprenyl-6-methoxy-1,4-benzoquinone <=> 2-Polyprenyl-3-methyl-6-methoxy-1,4-benzoquinone. 2-Polyprenyl-6-methoxy-1,4-benzoquinone + S-Adenosyl-L-methionine <=> 2-Polyprenyl-3-methyl-6-methoxy-1,4-benzoquinone + S-Adenosyl-L-homocysteine (R08774). Catalysed by demethylmenaquinone methyltransferase / 2-methoxy-6-polyprenyl-1,4-benzoquinol methylase: NNL39_03860.
* D-Fructose 6-phosphate <=> D-Fructose 1,6-bisphosphate. ATP + D-Fructose 6-phosphate <=> ADP + D-Fructose 1,6-bisphosphate (R00756, EC 2.7.1.11). Catalysed by 6-phosphofructokinase 2: NNL39_05935; ATP-dependent phosphofructokinase / diphosphate-dependent phosphofructokinase: NNL39_05555.
* D-Fructose 1,6-bisphosphate <=> Glycerone phosphate + D-Glyceraldehyde 3-phosphate (R01068, EC 4.1.2.13). Catalysed by fructose-bisphosphate aldolase, class II: fbaA (NNL39_01955).
* D-Glyceraldehyde 3-phosphate <=> Glycerone phosphate (R01015, EC 5.3.1.1). Catalysed by triosephosphate isomerase (TIM): tpiA (NNL39_11740).
* D-Glyceraldehyde 3-phosphate <=> 3-Phospho-D-glyceroyl phosphate. D-Glyceraldehyde 3-phosphate + Orthophosphate + NAD+ <=> 3-Phospho-D-glyceroyl phosphate + NADH + H+ (R01061, EC 1.2.1.12). Catalysed by glyceraldehyde 3-phosphate dehydrogenase (phosphorylating): NNL39_10930, gap (NNL39_11750).
* D-Glyceraldehyde 3-phosphate + D-Fructose 6-phosphate <=> D-Erythrose 4-phosphate + D-Xylulose 5-phosphate. D-Fructose 6-phosphate + D-Glyceraldehyde 3-phosphate <=> D-Erythrose 4-phosphate + D-Xylulose 5-phosphate (R01067, EC 2.2.1.1). Catalysed by transketolase: tkt (NNL39_11700).
* D-Glyceraldehyde 3-phosphate + Sedoheptulose 7-phosphate <=> D-Xylulose 5-phosphate + D-Ribose 5-phosphate. Sedoheptulose 7-phosphate + D-Glyceraldehyde 3-phosphate <=> D-Ribose 5-phosphate + D-Xylulose 5-phosphate (R01641, EC 2.2.1.1). Catalysed by transketolase: tkt.
* D-Ribose 5-phosphate <=> 5-Phospho-alpha-D-ribose 1-diphosphate. ATP + D-Ribose 5-phosphate <=> AMP + 5-Phospho-alpha-D-ribose 1-diphosphate (R01049, EC 2.7.6.1). Catalysed by ribose-phosphate pyrophosphokinase: NNL39_02275.
* D-Ribose 5-phosphate <=> D-Ribulose 5-phosphate (R01056, EC 5.3.1.6). Catalysed by ribose 5-phosphate isomerase B: NNL39_06180, NNL39_09625.
* D-Glyceraldehyde 3-phosphate + Sedoheptulose 7-phosphate <=> D-Erythrose 4-phosphate + D-Fructose 6-phosphate. Sedoheptulose 7-phosphate + D-Glyceraldehyde 3-phosphate <=> D-Erythrose 4-phosphate + D-Fructose 6-phosphate (R08575, EC 2.2.1.2). Catalysed by transaldolase: tal (NNL39_11705).
* D-Fructose 6-phosphate <=> D-Fructose 1,6-bisphosphate. D-Fructose 1,6-bisphosphate + H2O <=> D-Fructose 6-phosphate + Orthophosphate (R00762, EC 3.1.3.11). Catalysed by fructose-1,6-bisphosphatase II: glpX (NNL39_01950).
* D-Fructose 6-phosphate <=> D-Fructose 1,6-bisphosphate. Diphosphate + D-Fructose 6-phosphate <=> Orthophosphate + D-Fructose 1,6-bisphosphate (R00764, EC 2.7.1.90). Catalysed by ATP-dependent phosphofructokinase / diphosphate-dependent phosphofructokinase: NNL39_05555.
* L-2-Aminoadipate <=> 2-Oxoadipate. L-2-Aminoadipate + 2-Oxoglutarate <=> 2-Oxoadipate + L-Glutamate (R01939, EC 2.6.1.39). Catalysed by 2-aminoadipate transaminase: NNL39_05105.
* 2-Oxoadipate <=> Glutaryl-CoA. 2-Oxoadipate + CoA + NAD+ <=> Glutaryl-CoA + CO2 + NADH + H+ (R01933, EC 1.2.1.-). Catalysed by dihydrolipoyl dehydrogenase: lpdA.
* Glutaryl-CoA <=> Crotonoyl-CoA. Glutaryl-CoA + Electron-transferring flavoprotein <=> Crotonoyl-CoA + Reduced electron-transferring flavoprotein + CO2 (R02488, EC 1.3.8.6). Catalysed by glutaryl-CoA dehydrogenase: NNL39_02495, NNL39_10935.
* Indole <=> L-Tryptophan. L-Serine + Indole <=> L-Tryptophan + H2O (R00674, EC 4.2.1.20). Catalysed by tryptophan synthase alpha chain: trpA; tryptophan synthase beta chain: trpB.
* L-Arginine <=> Urea + L-Ornithine. L-Arginine + H2O <=> L-Ornithine + Urea (R00551, EC 3.5.3.1). Catalysed by arginase: NNL39_00765.
* Agmatine <=> N-Carbamoylputrescine. Agmatine + H2O <=> N-Carbamoylputrescine + Ammonia (R01416, EC 3.5.3.12). Catalysed by agmatine deiminase: NNL39_07690.
* Propanoyl-CoA <=> (S)-Methylmalonyl-CoA. ATP + Propanoyl-CoA + HCO3- <=> ADP + Orthophosphate + (S)-Methylmalonyl-CoA (R01859, EC 6.4.1.3). Catalysed by acetyl-CoA/propionyl-CoA/long-chain acyl-CoA carboxylase, biotin carboxylase, biotin carboxyl carrier protein: NNL39_02755; propionyl-CoA/long-chain acyl-CoA carboxylase carboxyl transferase subunit: NNL39_02720; acyl-CoA carboxylase epsilon subunit: NNL39_02725.
* Prephenate <=> 3-(4-Hydroxyphenyl)pyruvate. Prephenate + NAD+ <=> 3-(4-Hydroxyphenyl)pyruvate + CO2 + NADH + H+ (R01728, EC 1.3.1.12). Catalysed by prephenate dehydrogenase: NNL39_10630.
* Isocitrate <=> Oxalosuccinate. Isocitrate + NADP+ <=> Oxalosuccinate + NADPH + H+ (R01899, EC 1.1.1.42). Catalysed by isocitrate dehydrogenase: NNL39_07055.
* Oxalosuccinate <=> 2-Oxoglutarate. Oxalosuccinate <=> 2-Oxoglutarate + CO2 (R00268, EC 1.1.1.42). Catalysed by isocitrate dehydrogenase: NNL39_07055.
* (S)-Malate <=> Oxaloacetate. (S)-Malate + Quinone <=> Oxaloacetate + Hydroquinone (R00361, EC 1.1.5.4). Catalysed by malate dehydrogenase (quinone): mqo (NNL39_03340).
* (S)-Malate <=> Fumarate. (S)-Malate <=> Fumarate + H2O (R01082, EC 4.2.1.2). Catalysed by fumarate hydratase, class II: NNL39_02020.
* D-Glucose 1-phosphate <=> alpha-D-Glucose 6-phosphate (R00959, EC 5.4.2.2). Catalysed by phosphoglucomutase: pgm (NNL39_06095).
* alpha-D-Glucose 6-phosphate <=> beta-D-Glucose 6-phosphate (R02739, EC 5.3.1.9). Catalysed by glucose-6-phosphate isomerase: NNL39_11710.
* beta-D-Glucose 6-phosphate <=> D-Glucono-1,5-lactone 6-phosphate. beta-D-Glucose 6-phosphate + NADP+ <=> D-Glucono-1,5-lactone 6-phosphate + NADPH + H+ (R02736, EC 1.1.1.363, 1.1.1.49). Catalysed by glucose-6-phosphate 1-dehydrogenase: zwf (NNL39_11715).
* D-Glucono-1,5-lactone 6-phosphate <=> 6-Phospho-D-gluconate. D-Glucono-1,5-lactone 6-phosphate + H2O <=> 6-Phospho-D-gluconate (R02035, EC 3.1.1.31). Catalysed by 6-phosphogluconolactonase: pgl (NNL39_11725).
* 6-Phospho-D-gluconate <=> D-Ribulose 5-phosphate. 6-Phospho-D-gluconate + NADP+ <=> D-Ribulose 5-phosphate + CO2 + NADPH + H+ (R01528, EC 1.1.1.44). Catalysed by 6-phosphogluconate dehydrogenase: gndA (NNL39_02260).
* 6-Phospho-D-gluconate <=> D-Ribulose 5-phosphate. 6-Phospho-D-gluconate + NAD+ <=> D-Ribulose 5-phosphate + CO2 + NADH + H+ (R10221, EC 1.1.1.343). Catalysed by 6-phosphogluconate dehydrogenase: gndA.
* beta-D-Glucose 6-phosphate <=> D-Glucono-1,5-lactone 6-phosphate. beta-D-Glucose 6-phosphate + NAD+ <=> D-Glucono-1,5-lactone 6-phosphate + NADH + H+ (R10907, EC 1.1.1.363). Catalysed by glucose-6-phosphate 1-dehydrogenase: zwf.
* alpha-D-Glucose 6-phosphate <=> beta-D-Fructose 6-phosphate (R02740, EC 5.3.1.9). Catalysed by glucose-6-phosphate isomerase: NNL39_11710.
* alpha-D-Glucose 6-phosphate <=> D-Fructose 6-phosphate (R13199, EC 5.3.1.9). Catalysed by glucose-6-phosphate isomerase: NNL39_11710.
* D-Glucose 1-phosphate <=> D-Glucose 6-phosphate (R08639, EC 5.4.2.2). Catalysed by phosphoglucomutase: pgm.
* D-Glucose 6-phosphate <=> D-Glucose. ATP + D-Glucose <=> ADP + D-Glucose 6-phosphate (R00299, EC 2.7.1.2). Catalysed by glucokinase: NNL39_07115, NNL39_11055, NNL39_12830.
* D-Gluconic acid <=> 6-Phospho-D-gluconate. ATP + D-Gluconic acid <=> ADP + 6-Phospho-D-gluconate (R01737, EC 2.7.1.12). Catalysed by gluconokinase: NNL39_02245.
* D-Glucose 6-phosphate <=> D-Fructose 6-phosphate (R00771, EC 5.3.1.9). Catalysed by glucose-6-phosphate isomerase: NNL39_11710.
* 1D-myo-Inositol 3-phosphate <=> myo-Inositol. 1D-myo-Inositol 3-phosphate + H2O <=> myo-Inositol + Orthophosphate (R01187, EC 3.1.3.25). Catalysed by myo-inositol-1(or 4)-monophosphatase: NNL39_03810.
* Starch <=> D-Glucose 1-phosphate. Starch + Orthophosphate <=> Amylose + D-Glucose 1-phosphate (R02111, EC 2.4.1.1). Catalysed by glycogen phosphorylase: glgP (NNL39_09075).
* Starch <=> Maltose + Dextrin. Starch <=> Dextrin + Maltose (R02112, EC 3.2.1.1). Catalysed by alpha-amylase: NNL39_07035; maltose alpha-D-glucosyltransferase / alpha-amylase: treS (NNL39_11585).
* Maltodextrin <=> Maltose. Maltodextrin + H2O <=> Maltose (R11262, EC 3.2.1.1). Catalysed by alpha-amylase: NNL39_07035; maltose alpha-D-glucosyltransferase / alpha-amylase: treS.
* L-Homoserine <=> O-Succinyl-L-homoserine. Succinyl-CoA + L-Homoserine <=> CoA + O-Succinyl-L-homoserine (R01777, EC 2.3.1.46). Catalysed by homoserine O-acetyltransferase/O-succinyltransferase: NNL39_00830.
* O-Succinyl-L-homoserine <=> Succinate + L-Cystathionine. O-Succinyl-L-homoserine + L-Cysteine <=> L-Cystathionine + Succinate (R03260, EC 2.5.1.48). Catalysed by cystathionine gamma-synthase: NNL39_03515, NNL39_09450.
* Succinate <=> Succinyl-CoA. ATP + Succinate + CoA <=> ADP + Orthophosphate + Succinyl-CoA (R00405, EC 6.2.1.5). Catalysed by succinyl-CoA synthetase alpha subunit: sucD (NNL39_06965); succinyl-CoA synthetase beta subunit: sucC (NNL39_06960).
* Succinate <=> Fumarate. Quinone + Succinate <=> Hydroquinone + Fumarate (R02164, EC 1.3.5.1). Catalysed by succinate dehydrogenase flavoprotein subunit: sdhA (NNL39_02865); succinate dehydrogenase iron-sulfur subunit: NNL39_02870; succinate dehydrogenase cytochrome b subunit: sdhC (NNL39_02855); succinate dehydrogenase membrane anchor subunit: sdhD (NNL39_02860).
* L-Threonine <=> Glycine. L-Threonine <=> Glycine + Acetaldehyde (R00751, EC 4.1.2.48). Catalysed by threonine aldolase: NNL39_04760.
* L-Threonine <=> 2-Oxobutanoate. L-Threonine <=> 2-Oxobutanoate + Ammonia (R00996, EC 4.3.1.19). Catalysed by threonine dehydratase: ilvA.
* Penicillin <=> Penicilloic acid. Penicillin + H2O <=> Penicilloic acid (R06363, EC 3.5.2.6). Catalysed by beta-lactamase class A: NNL39_05440.
* Fe-coproporphyrin III <=> Coproporphyrin III. Fe-coproporphyrin III + 2 H+ <=> Coproporphyrin III + Fe2+ (R11329, EC 4.99.1.9). Catalysed by protoporphyrin/coproporphyrin ferrochelatase: NNL39_05480.
* Aminofructose 6-phosphate <=> Iminoerythrose 4-phosphate. Aminofructose 6-phosphate + D-Ribose 5-phosphate <=> Iminoerythrose 4-phosphate + Sedoheptulose 7-phosphate (R06590, EC 2.2.1.1). Catalysed by transketolase: tkt.
* AMP <=> ADP. ATP + AMP <=> 2 ADP (R00127, EC 2.7.4.3). Catalysed by adenylate kinase: NNL39_06705.
* IMP <=> 1-(5'-Phosphoribosyl)-5-formamido-4-imidazolecarboxamide. IMP + H2O <=> 1-(5'-Phosphoribosyl)-5-formamido-4-imidazolecarboxamide (R01127, EC 3.5.4.10). Catalysed by phosphoribosylaminoimidazolecarboxamide formyltransferase / IMP cyclohydrolase: purH (NNL39_07005).
* IMP <=> Xanthosine 5'-phosphate. IMP + NAD+ + H2O <=> Xanthosine 5'-phosphate + NADH + H+ (R01130, EC 1.1.1.205). Catalysed by IMP dehydrogenase: guaB (NNL39_06890), NNL39_06905.
* Xanthosine 5'-phosphate <=> Xanthine. Xanthosine 5'-phosphate + Diphosphate <=> Xanthine + 5-Phospho-alpha-D-ribose 1-diphosphate (R02142, EC 2.4.2.8). Catalysed by hypoxanthine phosphoribosyltransferase: hpt (NNL39_04170).
* Xanthosine 5'-phosphate <=> Xanthosine. Xanthosine 5'-phosphate + H2O <=> Xanthosine + Orthophosphate (R02719, EC 3.1.3.5). Catalysed by 5'-nucleotidase: NNL39_04690.
* Xanthosine <=> Xanthine. Xanthosine + Orthophosphate <=> Xanthine + alpha-D-Ribose 1-phosphate (R02297, EC 2.4.2.1). Catalysed by purine-nucleoside phosphorylase: NNL39_02770.
* (S)-Lactate <=> Pyruvate. (S)-Lactate + NAD+ <=> Pyruvate + NADH + H+ (R00703, EC 1.1.1.27). Catalysed by L-lactate dehydrogenase: NNL39_10985.
* Ethanol <=> Acetaldehyde. Ethanol + NAD+ <=> Acetaldehyde + NADH + H+ (R00754, EC 1.1.1.1). Catalysed by S-(hydroxymethyl)glutathione dehydrogenase / alcohol dehydrogenase: NNL39_07615.
* 5-Phosphoribosylamine <=> 5-Phospho-alpha-D-ribose 1-diphosphate. 5-Phosphoribosylamine + Diphosphate + L-Glutamate <=> L-Glutamine + 5-Phospho-alpha-D-ribose 1-diphosphate + H2O (R01072, EC 2.4.2.14). Catalysed by amidophosphoribosyltransferase: purF (NNL39_04535).
* L-Leucine <=> 4-Methyl-2-oxopentanoate. L-Leucine + H2O + NAD+ <=> 4-Methyl-2-oxopentanoate + Ammonia + NADH + H+ (R01088, EC 1.4.1.9). Catalysed by leucine dehydrogenase: NNL39_07730.
* L-Leucine <=> 4-Methyl-2-oxopentanoate. L-Leucine + 2-Oxoglutarate <=> 4-Methyl-2-oxopentanoate + L-Glutamate (R01090, EC 2.6.1.42). Catalysed by branched-chain amino acid aminotransferase: NNL39_08470.
* Butanoyl-CoA <=> Crotonoyl-CoA. Butanoyl-CoA + FAD <=> FADH2 + Crotonoyl-CoA (R01175, EC 1.3.3.6). Catalysed by acyl-CoA oxidase: NNL39_04290.
* alpha-D-Glucose <=> beta-D-Glucose (R01602, EC 5.1.3.3). Catalysed by aldose 1-epimerase: NNL39_03315.
* beta-D-Glucose <=> beta-D-Glucose 6-phosphate. ATP + beta-D-Glucose <=> ADP + beta-D-Glucose 6-phosphate (R01600, EC 2.7.1.2). Catalysed by glucokinase: NNL39_07115, NNL39_11055, NNL39_12830.
* beta-D-Glucose <=> beta-D-Glucose 6-phosphate. Polyphosphate + beta-D-Glucose <=> Polyphosphate + beta-D-Glucose 6-phosphate (R02187, EC 2.7.1.63). Catalysed by polyphosphate glucokinase: NNL39_12425.
* Apo-[acyl-carrier protein] <=> Acyl-carrier protein. CoA + Apo-[acyl-carrier protein] <=> Adenosine 3',5'-bisphosphate + Acyl-carrier protein (R01625, EC 2.7.8.7). Catalysed by holo-[acyl-carrier protein] synthase: NNL39_06790.
* alpha-D-Glucose <=> alpha-D-Glucose 6-phosphate. ATP + alpha-D-Glucose <=> ADP + alpha-D-Glucose 6-phosphate (R01786, EC 2.7.1.2). Catalysed by glucokinase: NNL39_07115, NNL39_11055, NNL39_12830.
* alpha-D-Glucose <=> alpha-D-Glucose 6-phosphate. Polyphosphate + alpha-D-Glucose <=> Polyphosphate + alpha-D-Glucose 6-phosphate (R02189, EC 2.7.1.63). Catalysed by polyphosphate glucokinase: NNL39_12425.
* N-Acetylornithine <=> N-Acetyl-L-glutamate 5-semialdehyde. N-Acetylornithine + 2-Oxoglutarate <=> N-Acetyl-L-glutamate 5-semialdehyde + L-Glutamate (R02283, EC 2.6.1.11). Catalysed by acetylornithine/N-succinyldiaminopimelate aminotransferase: NNL39_10485.
* Prunasin <=> Mandelonitrile. Prunasin + H2O <=> Mandelonitrile + D-Glucose (R02558, EC 3.2.1.21). Catalysed by beta-glucosidase: NNL39_07655; beta-glucosidase: NNL39_06030.
* (R,R)-Butane-2,3-diol <=> (R)-Acetoin. (R,R)-Butane-2,3-diol + NAD+ <=> (R)-Acetoin + NADH + H+ (R02946, EC 1.1.1.4). Catalysed by (R,R)-butanediol dehydrogenase / meso-butanediol dehydrogenase / diacetyl reductase: NNL39_03100, NNL39_03105; meso-butanediol dehydrogenase / (S,S)-butanediol dehydrogenase / diacetyl reductase: NNL39_03115.
* Prunasin <=> Amygdalin. Prunasin + D-Glucose <=> Amygdalin + H2O (R02985, EC 3.2.1.21). Catalysed by beta-glucosidase: NNL39_07655; beta-glucosidase: NNL39_06030.
* Links (S)-2-Methylbutanoyl-CoA and CoA. (S)-2-Methylbutanoyl-CoA + Enzyme N6-(dihydrolipoyl)lysine <=> CoA + [Dihydrolipoyllysine-residue (2-methylpropanoyl)transferase] S-(2-methylbutanoyl)dihydrolipoyllysine (R03174, EC 2.3.1.168). Catalysed by 2-oxoisovalerate dehydrogenase E2 component (dihydrolipoyl transacylase): NNL39_05000.
* (S,S)-Butane-2,3-diol <=> (S)-Acetoin. (S,S)-Butane-2,3-diol + NAD+ <=> (S)-Acetoin + NADH + H+ (R03707, EC 1.1.1.76). Catalysed by meso-butanediol dehydrogenase / (S,S)-butanediol dehydrogenase / diacetyl reductase: NNL39_03115.
* 5-Phosphoribosylamine <=> 5'-Phosphoribosylglycinamide. ATP + 5-Phosphoribosylamine + Glycine <=> ADP + Orthophosphate + 5'-Phosphoribosylglycinamide (R04144, EC 6.3.4.13). Catalysed by phosphoribosylamine---glycine ligase: purD (NNL39_04550).
* 5'-Phosphoribosylglycinamide <=> 5'-Phosphoribosyl-N-formylglycinamide. 10-Formyltetrahydrofolate + 5'-Phosphoribosylglycinamide <=> Tetrahydrofolate + 5'-Phosphoribosyl-N-formylglycinamide (R04325, EC 2.1.2.2). Catalysed by phosphoribosylglycinamide formyltransferase 1: purN (NNL39_07000).
* 5'-Phosphoribosyl-N-formylglycinamide <=> 2-(Formamido)-N1-(5'-phosphoribosyl)acetamidine. ATP + 5'-Phosphoribosyl-N-formylglycinamide + L-Glutamine + H2O <=> ADP + Orthophosphate + 2-(Formamido)-N1-(5'-phosphoribosyl)acetamidine + L-Glutamate (R04463, EC 6.3.5.3). Catalysed by phosphoribosylformylglycinamidine synthase subunit PurS: purS (NNL39_04585); phosphoribosylformylglycinamidine synthase subunit PurQ / glutaminase: purQ; phosphoribosylformylglycinamidine synthase subunit PurL: purL (NNL39_04605).
* 2-(Formamido)-N1-(5'-phosphoribosyl)acetamidine <=> Aminoimidazole ribotide. ATP + 2-(Formamido)-N1-(5'-phosphoribosyl)acetamidine <=> ADP + Orthophosphate + Aminoimidazole ribotide (R04208, EC 6.3.3.1). Catalysed by phosphoribosylformylglycinamidine cyclo-ligase: purM (NNL39_04530).
* Aminoimidazole ribotide <=> 5-Carboxyamino-1-(5-phospho-D-ribosyl)imidazole. ATP + Aminoimidazole ribotide + HCO3- <=> ADP + Orthophosphate + 5-Carboxyamino-1-(5-phospho-D-ribosyl)imidazole (R07404, EC 6.3.4.18). Catalysed by 5-(carboxyamino)imidazole ribonucleotide synthase: NNL39_02675.
* 5-Carboxyamino-1-(5-phospho-D-ribosyl)imidazole <=> 1-(5-Phospho-D-ribosyl)-5-amino-4-imidazolecarboxylate (R07405, EC 5.4.99.18). Catalysed by 5-(carboxyamino)imidazole ribonucleotide mutase: purE (NNL39_02670).
* 1-(5'-Phosphoribosyl)-5-amino-4-(N-succinocarboxamide)-imidazole <=> 1-(5'-Phosphoribosyl)-5-amino-4-imidazolecarboxamide. 1-(5'-Phosphoribosyl)-5-amino-4-(N-succinocarboxamide)-imidazole <=> Fumarate + 1-(5'-Phosphoribosyl)-5-amino-4-imidazolecarboxamide (R04559, EC 4.3.2.2). Catalysed by adenylosuccinate lyase: purB (NNL39_05040).
* 1-(5'-Phosphoribosyl)-5-amino-4-imidazolecarboxamide <=> 1-(5'-Phosphoribosyl)-5-formamido-4-imidazolecarboxamide. 10-Formyltetrahydrofolate + 1-(5'-Phosphoribosyl)-5-amino-4-imidazolecarboxamide <=> Tetrahydrofolate + 1-(5'-Phosphoribosyl)-5-formamido-4-imidazolecarboxamide (R04560, EC 2.1.2.3). Catalysed by phosphoribosylaminoimidazolecarboxamide formyltransferase / IMP cyclohydrolase: purH.
* 2-Octaprenyl-6-methoxy-1,4-benzoquinone <=> 2-Octaprenyl-3-methyl-6-methoxy-1,4-benzoquinone. 2-Octaprenyl-6-methoxy-1,4-benzoquinone + S-Adenosyl-L-methionine <=> 2-Octaprenyl-3-methyl-6-methoxy-1,4-benzoquinone + S-Adenosyl-L-homocysteine (R04990). Catalysed by demethylmenaquinone methyltransferase / 2-methoxy-6-polyprenyl-1,4-benzoquinol methylase: NNL39_03860.
* meso-2,3-Butanediol <=> (S)-Acetoin. meso-2,3-Butanediol + NAD+ <=> (S)-Acetoin + NADH + H+ (R10504, EC 1.1.1.-). Catalysed by (R,R)-butanediol dehydrogenase / meso-butanediol dehydrogenase / diacetyl reductase: NNL39_03100, NNL39_03105.
* meso-2,3-Butanediol <=> (R)-Acetoin. meso-2,3-Butanediol + NAD+ <=> (R)-Acetoin + NADH + H+ (R10505, EC 1.1.1.-). Catalysed by meso-butanediol dehydrogenase / (S,S)-butanediol dehydrogenase / diacetyl reductase: NNL39_03115.
* Very-long-chain acyl-CoA <=> Very-long-chain alpha-carboxyacyl-CoA. ATP + Very-long-chain acyl-CoA + HCO3- <=> ADP + Orthophosphate + Very-long-chain alpha-carboxyacyl-CoA (R13256, EC 6.4.1.-). Catalysed by acetyl-CoA/propionyl-CoA/long-chain acyl-CoA carboxylase, biotin carboxylase, biotin carboxyl carrier protein: NNL39_02755; propionyl-CoA/long-chain acyl-CoA carboxylase carboxyl transferase subunit: NNL39_02720; acyl-CoA carboxylase epsilon subunit: NNL39_02725.
* UDP-glucose <=> D-Glucose 1-phosphate. UTP + D-Glucose 1-phosphate <=> Diphosphate + UDP-glucose (R00289, EC 2.7.7.9). Catalysed by UTP--glucose-1-phosphate uridylyltransferase: galU (NNL39_07800).
* Sucrose <=> D-Fructose. Sucrose + H2O <=> D-Fructose + D-Glucose (R00801, EC 3.2.1.20). Catalysed by alpha-glucosidase: NNL39_03725, NNL39_03745.
* UDP-glucose <=> alpha,alpha'-Trehalose 6-phosphate. UDP-glucose + alpha-D-Glucose 6-phosphate <=> UDP + alpha,alpha'-Trehalose 6-phosphate (R02737, EC 2.4.1.15). Catalysed by trehalose 6-phosphate synthase: otsA (NNL39_08375).
* alpha,alpha'-Trehalose 6-phosphate <=> alpha,alpha-Trehalose. alpha,alpha'-Trehalose 6-phosphate + H2O <=> alpha,alpha-Trehalose + Orthophosphate (R02778, EC 3.1.3.12). Catalysed by trehalose 6-phosphate phosphatase: otsB (NNL39_08380).
* (S)-3-Methyl-2-oxopentanoic acid + Enzyme N6-(lipoyl)lysine <=> [Dihydrolipoyllysine-residue (2-methylpropanoyl)transferase] S-(2-methylbutanoyl)dihydrolipoyllysine + CO2 (R04225, EC 1.2.4.4). Catalysed by 2-oxoisovalerate dehydrogenase E1 component subunit alpha: NNL39_05010; 2-oxoisovalerate dehydrogenase E1 component subunit beta: NNL39_05005; 2-oxoisovalerate dehydrogenase E1 component: NNL39_03045.
* Enzyme N6-(dihydrolipoyl)lysine + NAD+ <=> Enzyme N6-(lipoyl)lysine + NADH + H+ (R07618, EC 1.8.1.4). Catalysed by dihydrolipoyl dehydrogenase: lpdA.

Modules complete in this genome
* Valine/isoleucine biosynthesis, pyruvate => valine / 2-oxobutanoate => isoleucine (M00019)
* Cysteine biosynthesis, serine => cysteine (M00021)
* Riboflavin biosynthesis, plants and bacteria, GTP => riboflavin/FMN/FAD (M00125)
* C10-C20 isoprenoid biosynthesis, bacteria (M00364)
* C10-C20 isoprenoid biosynthesis, archaea (M00365)
* Histidine biosynthesis, PRPP => histidine (M00026)
* Threonine biosynthesis, aspartate => homoserine => threonine (M00018)
* C5 isoprenoid biosynthesis, non-mevalonate pathway (M00096)
* Leucine biosynthesis, 2-oxoisovalerate => 2-oxoisocaproate (M00432)
* dTDP-L-Rha biosynthesis, Glc-1P => dTDP-L-Rha (M00793)

Related pathways
* Glycolysis / Gluconeogenesis; Citrate cycle (TCA cycle); Pentose phosphate pathway; Ascorbate and aldarate metabolism; Ubiquinone and other terpenoid-quinone biosynthesis; Arginine biosynthesis; Purine metabolism; Alanine, aspartate and glutamate metabolism; Glycine, serine and threonine metabolism; Monobactam biosynthesis; Cysteine and methionine metabolism; Valine, leucine and isoleucine degradation; Valine, leucine and isoleucine biosynthesis; Lysine biosynthesis; Carbapenem biosynthesis; Histidine metabolism; Tryptophan metabolism; Phenylalanine, tyrosine and tryptophan biosynthesis; Novobiocin biosynthesis; Cyanoamino acid metabolism; Starch and sucrose metabolism; Streptomycin biosynthesis; Polyketide sugar unit biosynthesis; Acarbose and validamycin biosynthesis; Glycerophospholipid metabolism; alpha-Linolenic acid metabolism; Glyoxylate and dicarboxylate metabolism; Butanoate metabolism; Riboflavin metabolism; Pantothenate and CoA biosynthesis; Porphyrin metabolism; Terpenoid backbone biosynthesis; Carotenoid biosynthesis; Biosynthesis of various plant secondary metabolites; Biosynthesis of vancomycin group antibiotics
